# Biosynthesis of secondary metabolites - Shewanella maritima (part 2 of 3)
KEGG pathway smai01110
Organism: Shewanella maritima (Prokaryotes > Bacteria > other Gammaproteobacteria > Shewanella)
Genes are placed on KEGG's reference pathway by orthology. The organism may not use every step.

## C5 isoprenoid biosynthesis, non-mevalonate pathway (module M00096, partly present)
1) D-Glyceraldehyde 3-phosphate + Pyruvate <=> 1-Deoxy-D-xylulose 5-phosphate. Pyruvate + D-Glyceraldehyde 3-phosphate <=> 1-Deoxy-D-xylulose 5-phosphate + CO2 (R05636, EC 2.2.1.7). Catalysed by 1-deoxy-D-xylulose-5-phosphate synthase: EXU30_03260.
2) 1-Deoxy-D-xylulose 5-phosphate <=> 2-C-Methyl-D-erythritol 4-phosphate. 2-C-Methyl-D-erythritol 4-phosphate + NADP+ <=> 1-Deoxy-D-xylulose 5-phosphate + NADPH + H+ (R05688, EC 1.1.1.267). Catalysed by 1-deoxy-D-xylulose-5-phosphate reductoisomerase: EXU30_17140.
3) 2-C-Methyl-D-erythritol 4-phosphate <=> 4-(Cytidine 5'-diphospho)-2-C-methyl-D-erythritol. 2-C-Methyl-D-erythritol 4-phosphate + CTP <=> 4-(Cytidine 5'-diphospho)-2-C-methyl-D-erythritol + Diphosphate (R05633, EC 2.7.7.60). Catalysed by 2-C-methyl-D-erythritol 4-phosphate cytidylyltransferase: EXU30_05180.
4) 4-(Cytidine 5'-diphospho)-2-C-methyl-D-erythritol <=> 2-Phospho-4-(cytidine 5'-diphospho)-2-C-methyl-D-erythritol. 4-(Cytidine 5'-diphospho)-2-C-methyl-D-erythritol + ATP <=> 2-Phospho-4-(cytidine 5'-diphospho)-2-C-methyl-D-erythritol + ADP (R05634, EC 2.7.1.148). Catalysed by 4-diphosphocytidyl-2-C-methyl-D-erythritol kinase: EXU30_06025.
5) 2-Phospho-4-(cytidine 5'-diphospho)-2-C-methyl-D-erythritol <=> 2-C-Methyl-D-erythritol 2,4-cyclodiphosphate. 2-Phospho-4-(cytidine 5'-diphospho)-2-C-methyl-D-erythritol <=> 2-C-Methyl-D-erythritol 2,4-cyclodiphosphate + CMP (R05637, EC 4.6.1.12). Catalysed by 2-C-methyl-D-erythritol 2,4-cyclodiphosphate synthase: EXU30_05175.
6) 2-C-Methyl-D-erythritol 2,4-cyclodiphosphate <=> 1-Hydroxy-2-methyl-2-butenyl 4-diphosphate. 2-C-Methyl-D-erythritol 2,4-cyclodiphosphate + 2 Reduced ferredoxin <=> 1-Hydroxy-2-methyl-2-butenyl 4-diphosphate + H2O + 2 Oxidized ferredoxin (R08689, EC 1.17.7.1). Catalysed by (E)-4-hydroxy-3-methylbut-2-enyl-diphosphate synthase: EXU30_03905. Alternatively: 1-Hydroxy-2-methyl-2-butenyl 4-diphosphate + H2O + Oxidized flavodoxin <=> 2-C-Methyl-D-erythritol 2,4-cyclodiphosphate + Reduced flavodoxin (R10859, EC 1.17.7.3). Catalysed by (E)-4-hydroxy-3-methylbut-2-enyl-diphosphate synthase: EXU30_03905.
7) 1-Hydroxy-2-methyl-2-butenyl 4-diphosphate <=> Isopentenyl diphosphate. 1-Hydroxy-2-methyl-2-butenyl 4-diphosphate + 2 Reduced ferredoxin + 2 H+ <=> Isopentenyl diphosphate + 2 Oxidized ferredoxin + H2O (R05884, EC 1.17.7.4). Catalysed by 4-hydroxy-3-methylbut-2-en-1-yl diphosphate reductase: EXU30_15665.
8) Isopentenyl diphosphate <=> Dimethylallyl diphosphate. Reaction R01123. No gene is listed for this step.

## Lysine biosynthesis, DAP aminotransferase pathway, aspartate => lysine (module M00527, partly present)
1) L-Aspartate <=> 4-Phospho-L-aspartate. Reaction R00480 (thrA), as in step 1 of module M00018.
2) 4-Phospho-L-aspartate <=> L-Aspartate 4-semialdehyde. Reaction R02291 (EXU30_02635), as in step 2 of module M00018.
3) L-Aspartate 4-semialdehyde <=> (2S,4S)-4-Hydroxy-2,3,4,5-tetrahydrodipicolinate. L-Aspartate 4-semialdehyde + Pyruvate <=> (2S,4S)-4-Hydroxy-2,3,4,5-tetrahydrodipicolinate + H2O (R10147, EC 4.3.3.7). Catalysed by 4-hydroxy-tetrahydrodipicolinate synthase: EXU30_19915.
4) (2S,4S)-4-Hydroxy-2,3,4,5-tetrahydrodipicolinate <=> 2,3,4,5-Tetrahydrodipicolinate. 2,3,4,5-Tetrahydrodipicolinate + NAD+ + H2O <=> (2S,4S)-4-Hydroxy-2,3,4,5-tetrahydrodipicolinate + NADH + H+ (R04198, EC 1.17.1.8). Catalysed by 4-hydroxy-tetrahydrodipicolinate reductase: EXU30_05530. Alternatively: 2,3,4,5-Tetrahydrodipicolinate + NADP+ + H2O <=> (2S,4S)-4-Hydroxy-2,3,4,5-tetrahydrodipicolinate + NADPH + H+ (R04199, EC 1.17.1.8). Catalysed by 4-hydroxy-tetrahydrodipicolinate reductase: EXU30_05530.
5) 2,3,4,5-Tetrahydrodipicolinate <=> LL-2,6-Diaminoheptanedioate. Reaction R07613. No gene is listed for this step.
6) LL-2,6-Diaminoheptanedioate <=> meso-2,6-Diaminoheptanedioate (R02735, EC 5.1.1.7). Catalysed by diaminopimelate epimerase: EXU30_12995.
7) meso-2,6-Diaminoheptanedioate <=> L-Lysine. meso-2,6-Diaminoheptanedioate <=> L-Lysine + CO2 (R00451, EC 4.1.1.20). Catalysed by diaminopimelate decarboxylase: lysA (EXU30_12990).

## Photorespiration (module M00532, partly present)
1) D-Ribulose 1,5-bisphosphate <=> 2-Phosphoglycolate + 3-Phospho-D-glycerate. Reaction R03140. No gene is listed for this step.
2) 2-Phosphoglycolate <=> Glycolate. 2-Phosphoglycolate + H2O <=> Glycolate + Orthophosphate (R01334, EC 3.1.3.18). Catalysed by phosphoglycolate phosphatase: EXU30_01335, EXU30_12665.
3) Glycolate + Oxygen <=> Glyoxylate + Hydrogen peroxide. Reaction R00475. No gene is listed for this step.
4) Hydrogen peroxide <=> Oxygen. 2 Hydrogen peroxide <=> Oxygen + 2 H2O (R00009, EC 1.11.1.6). Catalysed by catalase: EXU30_07540.
5) From the product of step 3: Glyoxylate + L-Glutamate <=> 2-Oxoglutarate + Glycine. Glycine + 2-Oxoglutarate <=> Glyoxylate + L-Glutamate (R00372, EC 2.6.1.44). Catalysed by alanine-glyoxylate transaminase / serine-glyoxylate transaminase / serine-pyruvate transaminase: EXU30_12875.
* Alternative to step 5: Glyoxylate => Glycine. L-Alanine + Glyoxylate <=> Pyruvate + Glycine (R00369, EC 2.6.1.44). Catalysed by alanine-glyoxylate transaminase / serine-glyoxylate transaminase / serine-pyruvate transaminase: EXU30_12875.
6) Glycine <=> L-Serine. 5,10-Methylenetetrahydrofolate + Glycine + H2O <=> Tetrahydrofolate + L-Serine (R00945, EC 2.1.2.1). Catalysed by glycine hydroxymethyltransferase: EXU30_05270.
7) L-Serine + Glyoxylate <=> Hydroxypyruvate + Glycine (R00588, EC 2.6.1.45). Catalysed by alanine-glyoxylate transaminase / serine-glyoxylate transaminase / serine-pyruvate transaminase: EXU30_12875.
8) Hydroxypyruvate <=> D-Glycerate. D-Glycerate + NAD+ <=> Hydroxypyruvate + NADH + H+ (R01388, EC 1.1.1.29). Catalysed by glycerate dehydrogenase: EXU30_05755.
9) D-Glycerate <=> 3-Phospho-D-glycerate. Reaction R01514. No gene is listed for this step.
10) From the product of step 7: Glycine <=> Ammonia. Glycine + Tetrahydrofolate + NAD+ <=> 5,10-Methylenetetrahydrofolate + Ammonia + CO2 + NADH + H+ (R01221, EC 1.4.1.27). Catalysed by glycine cleavage system P protein (glycine dehydrogenase): gcvP (EXU30_14540); dihydrolipoyl dehydrogenase: lpdA (EXU30_11520); glycine cleavage system T protein (aminomethyltransferase): gcvT (EXU30_14530); glycine cleavage system H protein: gcvH (EXU30_14535).

## Siroheme biosynthesis, glutamyl-tRNA => siroheme (module M00846, partly present)
1) L-Glutamyl-tRNA(Glu) <=> (S)-4-Amino-5-oxopentanoate. Reaction R04109 (EXU30_06015), as in step 2 of module M00121.
2) (S)-4-Amino-5-oxopentanoate <=> 5-Aminolevulinate. Reaction R02272 (hemL), as in step 3 of module M00121.
3) 5-Aminolevulinate <=> Porphobilinogen. Reaction R00036 (hemB), as in step 4 of module M00121.
4) Porphobilinogen <=> Hydroxymethylbilane. Reaction R00084 (hemC), as in step 5 of module M00121.
5) Hydroxymethylbilane <=> Uroporphyrinogen III. Reaction R03165 (EXU30_12965), as in step 6 of module M00121.
6) Uroporphyrinogen III <=> Precorrin 2. 2 S-Adenosyl-L-methionine + Uroporphyrinogen III <=> 2 S-Adenosyl-L-homocysteine + Precorrin 2 (R03194, EC 2.1.1.107). Catalysed by uroporphyrin-III C-methyltransferase: cobA (EXU30_00770), cobA (EXU30_14315); uroporphyrin-III C-methyltransferase: EXU30_12960.
7) Precorrin 2 <=> Sirohydrochlorin. Precorrin 2 + NAD+ <=> Sirohydrochlorin + NADH + H+ (R03947, EC 1.3.1.76). Catalysed by precorrin-2 dehydrogenase: EXU30_16415.
8) Sirohydrochlorin <=> Siroheme. Reaction R02864. No gene is listed for this step.

## Pantothenate biosynthesis, valine/L-aspartate => pantothenate (module M00119, partly present)
1) L-Valine <=> 3-Methyl-2-oxobutanoic acid. Reaction R01214 (EXU30_12815), as in step 5 of module M00019.
2) 3-Methyl-2-oxobutanoic acid <=> 2-Dehydropantoate. 5,10-Methylenetetrahydrofolate + 3-Methyl-2-oxobutanoic acid + H2O <=> Tetrahydrofolate + 2-Dehydropantoate (R01226, EC 2.1.2.11). Catalysed by 3-methyl-2-oxobutanoate hydroxymethyltransferase: panB (EXU30_06360).
3) 2-Dehydropantoate <=> (R)-Pantoate. (R)-Pantoate + NADP+ <=> 2-Dehydropantoate + NADPH + H+ (R02472, EC 1.1.1.169). Catalysed by 2-dehydropantoate 2-reductase: EXU30_04685, EXU30_05965.
4) New starting compound: L-Aspartate <=> beta-Alanine. L-Aspartate <=> beta-Alanine + CO2 (R00489, EC 4.1.1.11). Catalysed by aspartate 1-decarboxylase: panP (EXU30_16690).
5) (R)-Pantoate + beta-Alanine <=> Pantothenate. ATP + (R)-Pantoate + beta-Alanine <=> AMP + Diphosphate + Pantothenate (R02473, EC 6.3.2.1). Catalysed by pantoate--beta-alanine ligase: EXU30_06365.

## Ornithine-ammonia cycle (module M00978, partly present)
1) Ammonia <=> L-Glutamine. ATP + L-Glutamate + Ammonia <=> ADP + Orthophosphate + L-Glutamine (R00253, EC 6.3.1.2). Catalysed by glutamine synthetase: EXU30_12490.
2) L-Glutamine <=> Carbamoyl phosphate. 2 ATP + L-Glutamine + HCO3- + H2O <=> 2 ADP + Orthophosphate + L-Glutamate + Carbamoyl phosphate (R00575, EC 6.3.5.5). Catalysed by carbamoyl-phosphate synthase large subunit: carB (EXU30_05520); carbamoyl-phosphate synthase small subunit: carA (EXU30_05525).
3) Carbamoyl phosphate <=> L-Citrulline. Carbamoyl phosphate + L-Ornithine <=> Orthophosphate + L-Citrulline (R01398, EC 2.1.3.3). Catalysed by ornithine carbamoyltransferase: EXU30_11320.
4) L-Citrulline <=> N-(L-Arginino)succinate. ATP + L-Citrulline + L-Aspartate <=> AMP + Diphosphate + N-(L-Arginino)succinate (R01954, EC 6.3.4.5). Catalysed by argininosuccinate synthase: EXU30_11325.
5) N-(L-Arginino)succinate <=> L-Arginine. N-(L-Arginino)succinate <=> Fumarate + L-Arginine (R01086, EC 4.3.2.1). Catalysed by argininosuccinate lyase: EXU30_11330.
6) L-Arginine <=> CO2 + Ammonia. Reaction R13308. No gene is listed for this step.

## Trehalose biosynthesis, D-glucose-1P => trehalose (module M00565, partly present)
1) D-Glucose 1-phosphate <=> ADP-glucose. Reaction R00948. No gene is listed for this step.
2) ADP-glucose <=> Amylose. ADP-glucose + Amylose <=> ADP + Amylose (R02421, EC 2.4.1.21). Catalysed by starch synthase: EXU30_16125.
3) Amylose <=> Starch (R02110, EC 2.4.1.18). Catalysed by 1,4-alpha-glucan branching enzyme: glgB (EXU30_16105).
4) Starch <=> Maltodextrin. Starch + n H2O <=> (n+1) Maltodextrin (R11261, EC 3.2.1.68). Catalysed by isoamylase: glgX (EXU30_16110).
5) Maltodextrin <=> 1-alpha-D-[(1->4)-alpha-D-Glucosyl](n-1)-alpha-D-glucopyranoside. Reaction R01824. No gene is listed for this step.
6) 1-alpha-D-[(1->4)-alpha-D-Glucosyl](n-1)-alpha-D-glucopyranoside <=> alpha,alpha-Trehalose. Reaction R11256. No gene is listed for this step.

## dTDP-L-Rha biosynthesis, Glc-1P => dTDP-L-Rha (module M00793, partly present)
1) D-Glucose 1-phosphate <=> dTDP-glucose. Reaction R02328. No gene is listed for this step.
2) dTDP-glucose <=> dTDP-4-oxo-6-deoxy-D-glucose. dTDP-glucose <=> dTDP-4-oxo-6-deoxy-D-glucose + H2O (R06513, EC 4.2.1.46). Catalysed by dTDP-glucose 4,6-dehydratase: rfbB (EXU30_03560).
3) dTDP-4-oxo-6-deoxy-D-glucose <=> dTDP-4-dehydro-beta-L-rhamnose (R06514, EC 5.1.3.13). Catalysed by dTDP-4-dehydrorhamnose 3,5-epimerase: rfbC (EXU30_03570).
4) dTDP-4-dehydro-beta-L-rhamnose <=> dTDP-L-rhamnose. dTDP-L-rhamnose + NADP+ <=> dTDP-4-dehydro-beta-L-rhamnose + NADPH + H+ (R02777, EC 1.1.1.133). Catalysed by dTDP-4-dehydrorhamnose reductase: rfbD (EXU30_03565).

## C10-C20 isoprenoid biosynthesis, bacteria (module M00364, partly present)
1) Dimethylallyl diphosphate + Isopentenyl diphosphate <=> Geranyl diphosphate. Dimethylallyl diphosphate + Isopentenyl diphosphate <=> Diphosphate + Geranyl diphosphate (R01658, EC 2.5.1.1). Catalysed by farnesyl diphosphate synthase: ispA (EXU30_03255).
2) Geranyl diphosphate + Isopentenyl diphosphate <=> trans,trans-Farnesyl diphosphate. Geranyl diphosphate + Isopentenyl diphosphate <=> Diphosphate + trans,trans-Farnesyl diphosphate (R02003, EC 2.5.1.10). Catalysed by farnesyl diphosphate synthase: ispA.
3) trans,trans-Farnesyl diphosphate + Isopentenyl diphosphate <=> Geranylgeranyl diphosphate. Reaction R02061. No gene is listed for this step.

## Further reactions
* 3-Oxo-OPC8-CoA <=> OPC6-CoA. OPC6-CoA + Acetyl-CoA <=> CoA + 3-Oxo-OPC8-CoA (R07891, EC 2.3.1.16). Catalysed by acetyl-CoA acyltransferase: fadA (EXU30_10420), fadI (EXU30_16500).
* 3-Oxo-OPC6-CoA <=> OPC4-CoA. OPC4-CoA + Acetyl-CoA <=> CoA + 3-Oxo-OPC6-CoA (R07895, EC 2.3.1.16). Catalysed by acetyl-CoA acyltransferase: fadA, fadI.
* 3-Oxo-OPC4-CoA <=> (+)-7-Isojasmonic acid CoA. (+)-7-Isojasmonic acid CoA + Acetyl-CoA <=> CoA + 3-Oxo-OPC4-CoA (R07899, EC 2.3.1.16). Catalysed by acetyl-CoA acyltransferase: fadA, fadI.
* Acetyl-CoA <=> Acetoacetyl-CoA. 2 Acetyl-CoA <=> CoA + Acetoacetyl-CoA (R00238, EC 2.3.1.16, 2.3.1.9). Catalysed by acetyl-CoA C-acetyltransferase: EXU30_17495; acetyl-CoA acyltransferase: fadA, fadI.
* trans-Anhydromevalonate 5-phosphate <=> Isopentenyl phosphate. trans-Anhydromevalonate 5-phosphate <=> Isopentenyl phosphate + CO2 (R12895, EC 4.1.1.126). Catalysed by flavin prenyltransferase: EXU30_13475.
* D-Mannose 6-phosphate <=> D-Mannose 1-phosphate (R01818, EC 5.4.2.8). Catalysed by phosphomannomutase: EXU30_03550.
* D-Mannose 1-phosphate <=> GDP-mannose. GTP + D-Mannose 1-phosphate <=> Diphosphate + GDP-mannose (R00885, EC 2.7.7.13). Catalysed by mannose-1-phosphate guanylyltransferase: EXU30_03555.
* Anthraniloyl-CoA <=> 2-Methylquinolin-4-ol. Anthraniloyl-CoA + 2 Malonyl-CoA <=> 2-Methylquinolin-4-ol + 3 CO2 + 3 CoA (R12049, EC 2.3.1.-). Catalysed by acyl carrier protein: EXU30_01295, EXU30_04125, EXU30_04130, EXU30_19630.
* Indoleglycerol phosphate <=> Indole. Indoleglycerol phosphate <=> Indole + D-Glyceraldehyde 3-phosphate (R02340, EC 4.2.1.20). Catalysed by tryptophan synthase alpha chain: EXU30_02480; tryptophan synthase beta chain: trpB.
* L-Methionine <=> S-Adenosyl-L-methionine. Orthophosphate + Diphosphate + S-Adenosyl-L-methionine <=> ATP + L-Methionine + H2O (R00177, EC 2.5.1.6). Catalysed by S-adenosylmethionine synthetase: metK (EXU30_13810).
* L-Tryptophan <=> 7-Chloro-L-tryptophan. L-Tryptophan + FADH2 + Cl- + Oxygen + H+ <=> 7-Chloro-L-tryptophan + FAD + 2 H2O (R09570, EC 1.14.19.9). Catalysed by tryptophan 7-halogenase: EXU30_00970, EXU30_15720, EXU30_17345, EXU30_17360.
* Prephenate <=> L-Arogenate. Oxaloacetate + L-Arogenate <=> L-Aspartate + Prephenate (R01731, EC 2.6.1.57). Catalysed by aromatic-amino-acid transaminase: EXU30_19400.
* L-Arogenate <=> L-Phenylalanine. L-Arogenate <=> L-Phenylalanine + H2O + CO2 (R00691, EC 4.2.1.51). Catalysed by chorismate mutase / prephenate dehydratase: EXU30_15535.
* trans,trans-Farnesyl diphosphate <=> di-trans,poly-cis-Undecaprenyl diphosphate. trans,trans-Farnesyl diphosphate + 8 Isopentenyl diphosphate <=> di-trans,poly-cis-Undecaprenyl diphosphate + 8 Diphosphate (R06447, EC 2.5.1.31). Catalysed by undecaprenyl diphosphate synthase: uppS (EXU30_17130).
* trans,trans-Farnesyl diphosphate <=> all-trans-Octaprenyl diphosphate. trans,trans-Farnesyl diphosphate + 5 Isopentenyl diphosphate <=> all-trans-Octaprenyl diphosphate + 5 Diphosphate (R09248, EC 2.5.1.90). Catalysed by octaprenyl-diphosphate synthase: EXU30_05850.
* Acyl-carrier protein + Malonyl-CoA <=> Malonyl-[acyl-carrier protein]. Malonyl-CoA + Acyl-carrier protein <=> CoA + Malonyl-[acyl-carrier protein] (R01626, EC 2.3.1.39). Catalysed by [acyl-carrier-protein] S-malonyltransferase: fabD (EXU30_01305).
* Acetate <=> Acetyl-CoA. ATP + Acetate + CoA <=> AMP + Diphosphate + Acetyl-CoA (R00235, EC 6.2.1.1). Catalysed by acetyl-CoA synthetase: acs (EXU30_18380).
* Propanoyl-CoA + Acetyl-CoA <=> 2-Methylacetoacetyl-CoA. Propanoyl-CoA + Acetyl-CoA <=> CoA + 2-Methylacetoacetyl-CoA (R00927, EC 2.3.1.16). Catalysed by acetyl-CoA acyltransferase: fadA, fadI.
* cis-beta-D-Glucosyl-2-hydroxycinnamate <=> cis-2-Hydroxycinnamate. cis-beta-D-Glucosyl-2-hydroxycinnamate + H2O <=> cis-2-Hydroxycinnamate + D-Glucose (R04998, EC 3.2.1.21). Catalysed by beta-glucosidase: EXU30_17395; beta-glucosidase: EXU30_17385.
* Malonyl-CoA <=> Dodecanoyl-[acyl-carrier protein]. Malonyl-CoA + Acetyl-CoA <=> Dodecanoyl-[acyl-carrier protein] (R11671). Catalysed by 3-oxoacyl-[acyl-carrier protein] reductase: fabG (EXU30_01300), fabG (EXU30_04190), EXU30_17525; [acyl-carrier-protein] S-malonyltransferase: fabD.
* L-Aspartate <=> Oxaloacetate. L-Aspartate + 2-Oxoglutarate <=> Oxaloacetate + L-Glutamate (R00355, EC 2.6.1.1). Catalysed by aspartate aminotransferase: EXU30_19800.
* Oxaloacetate <=> Phosphoenolpyruvate. ATP + Oxaloacetate <=> ADP + Phosphoenolpyruvate + CO2 (R00341, EC 4.1.1.49). Catalysed by phosphoenolpyruvate carboxykinase (ATP): EXU30_09590.
* Pyruvate <=> Phosphoenolpyruvate. ATP + Pyruvate + H2O <=> AMP + Phosphoenolpyruvate + Orthophosphate (R00199, EC 2.7.9.2). Catalysed by pyruvate, water dikinase: EXU30_19050.
* Pyruvate <=> Phosphoenolpyruvate. ATP + Pyruvate <=> ADP + Phosphoenolpyruvate (R00200, EC 2.7.1.40). Catalysed by pyruvate kinase: pyk (EXU30_00430).
* Pyruvate <=> Acetyl-CoA. Pyruvate + CoA + NAD+ <=> Acetyl-CoA + CO2 + NADH + H+ (R00209, EC 1.2.1.104). Catalysed by pyruvate dehydrogenase E1 component: aceE (EXU30_11510); dihydrolipoyl dehydrogenase: lpdA; pyruvate dehydrogenase E2 component (dihydrolipoyllysine-residue acetyltransferase): aceF (EXU30_11515).
* 4-Coumarate <=> 4-Hydroxystyrene. 4-Coumarate <=> 4-Hydroxystyrene + CO2 (R02952, EC 4.1.1.102). Catalysed by flavin prenyltransferase: EXU30_13475.
* Sinapyl alcohol <=> Syringyl lignin (R03919, EC 1.11.1.21). Catalysed by catalase-peroxidase: katG (EXU30_07635).
* L-Tyrosine <=> 3-(4-Hydroxyphenyl)pyruvate. L-Tyrosine + 2-Oxoglutarate <=> 3-(4-Hydroxyphenyl)pyruvate + L-Glutamate (R00734, EC 2.6.1.1, 2.6.1.57, 2.6.1.9). Catalysed by aspartate aminotransferase: EXU30_19800; histidinol-phosphate aminotransferase: EXU30_18855; aromatic-amino-acid transaminase: EXU30_19400.
* Coniferyl alcohol <=> Guaiacyl lignin (R02596, EC 1.11.1.21). Catalysed by catalase-peroxidase: katG.
* 4-Coumaryl alcohol <=> p-Hydroxyphenyl lignin (R04007, EC 1.11.1.21). Catalysed by catalase-peroxidase: katG.
* Dimethylallyl diphosphate <=> tRNA containing 6-isopentenyladenosine. Dimethylallyl diphosphate + tRNA adenine <=> Diphosphate + tRNA containing 6-isopentenyladenosine (R01122, EC 2.5.1.75). Catalysed by tRNA dimethylallyltransferase: miaA (EXU30_06540).
* Dimethylallyl diphosphate <=> 1-Hydroxy-2-methyl-2-butenyl 4-diphosphate. Dimethylallyl diphosphate + 2 Oxidized ferredoxin + H2O <=> 1-Hydroxy-2-methyl-2-butenyl 4-diphosphate + 2 Reduced ferredoxin + 2 H+ (R08210, EC 1.17.7.4). Catalysed by 4-hydroxy-3-methylbut-2-en-1-yl diphosphate reductase: EXU30_15665.
* L-Valine <=> 3-Methyl-2-oxobutanoic acid. L-Valine + Pyruvate <=> 3-Methyl-2-oxobutanoic acid + L-Alanine (R01215, EC 2.6.1.66). Catalysed by alanine-synthesizing transaminase: EXU30_19555.
* L-Valine <=> 3-Methyl-2-oxobutanoic acid. L-Valine + H2O + NAD+ <=> 3-Methyl-2-oxobutanoic acid + Ammonia + NADH + H+ (R01434, EC 1.4.1.9). Catalysed by leucine dehydrogenase: EXU30_19120.
* L-Isoleucine <=> (S)-3-Methyl-2-oxopentanoic acid. L-Isoleucine + NAD+ + H2O <=> (S)-3-Methyl-2-oxopentanoic acid + Ammonia + NADH + H+ (R02196, EC 1.4.1.9). Catalysed by leucine dehydrogenase: EXU30_19120.
* 2-Oxoglutarate <=> Succinyl-CoA. 2-Oxoglutarate + CoA + NAD+ <=> Succinyl-CoA + CO2 + NADH + H+ (R08549, EC 1.2.1.105). Catalysed by 2-oxoglutarate dehydrogenase E1 component: sucA (EXU30_00810); dihydrolipoyl dehydrogenase: lpdA; 2-oxoglutarate dehydrogenase E2 component (dihydrolipoamide succinyltransferase): odhB (EXU30_00805).
* L-Glutamate <=> 2-Oxoglutarate. 2 L-Glutamate + NADP+ <=> L-Glutamine + 2-Oxoglutarate + NADPH + H+ (R00114, EC 1.4.1.13). Catalysed by glutamate synthase (NADPH) large chain: gltB (EXU30_15310); glutamate synthase (NADPH) small chain: EXU30_15305.
* L-Glutamate <=> L-Glutamyl 5-phosphate. ATP + L-Glutamate <=> ADP + L-Glutamyl 5-phosphate (R00239, EC 2.7.2.11). Catalysed by glutamate 5-kinase: EXU30_05570.
* L-Glutamate <=> N-Acetyl-L-glutamate. Acetyl-CoA + L-Glutamate <=> CoA + N-Acetyl-L-glutamate (R00259, EC 2.3.1.1). Catalysed by amino-acid N-acetyltransferase: EXU30_12155.
* N-Acetyl-L-glutamate <=> N-Acetyl-L-glutamate 5-phosphate. ATP + N-Acetyl-L-glutamate <=> ADP + N-Acetyl-L-glutamate 5-phosphate (R02649, EC 2.7.2.8). Catalysed by acetylglutamate kinase: argB (EXU30_11315).
* Uroporphyrinogen I <=> Coproporphyrinogen I. Uroporphyrinogen I <=> Coproporphyrinogen I + 4 CO2 (R04972, EC 4.1.1.37). Catalysed by uroporphyrinogen decarboxylase: EXU30_13440.
* Heme <=> Heme O. Heme + H2O + trans,trans-Farnesyl diphosphate <=> Heme O + Diphosphate (R07411, EC 2.5.1.141). Catalysed by heme o synthase: EXU30_12395.
* Heme O <=> Heme A. Heme O + H2O + 2 Acceptor <=> Heme A + 2 Reduced acceptor (R07412, EC 1.17.99.9). Catalysed by heme a synthase: EXU30_12400.
* 3-Phospho-D-glycerate <=> 3-Phospho-D-glyceroyl phosphate. ATP + 3-Phospho-D-glycerate <=> ADP + 3-Phospho-D-glyceroyl phosphate (R01512, EC 2.7.2.3). Catalysed by phosphoglycerate kinase: EXU30_13875.
* 3-Phospho-D-glycerate <=> 3-Phosphonooxypyruvate. 3-Phospho-D-glycerate + NAD+ <=> 3-Phosphonooxypyruvate + NADH + H+ (R01513, EC 1.1.1.95). Catalysed by D-3-phosphoglycerate dehydrogenase / 2-oxoglutarate reductase: EXU30_07565.
* L-Serine <=> Pyruvate. L-Serine <=> Pyruvate + Ammonia (R00220, EC 4.3.1.17, 4.3.1.19). Catalysed by L-serine dehydratase: EXU30_01815, EXU30_18150; threonine dehydratase: ilvA (EXU30_12870).
* L-Serine <=> O-Phospho-L-serine. O-Phospho-L-serine + H2O <=> L-Serine + Orthophosphate (R00582, EC 3.1.3.3). Catalysed by phosphoserine phosphatase: serB (EXU30_05370).
* O-Phospho-L-serine <=> 3-Phosphonooxypyruvate. O-Phospho-L-serine + 2-Oxoglutarate <=> 3-Phosphonooxypyruvate + L-Glutamate (R04173, EC 2.6.1.52). Catalysed by phosphoserine aminotransferase: serC (EXU30_00440).
* L-Cystathionine <=> L-Homocysteine. L-Cystathionine + H2O <=> L-Homocysteine + Ammonia + Pyruvate (R01286, EC 4.4.1.13). Catalysed by cysteine-S-conjugate beta-lyase: EXU30_01455.
* L-Homocysteine <=> L-Methionine. 5-Methyltetrahydrofolate + L-Homocysteine <=> Tetrahydrofolate + L-Methionine (R00946, EC 2.1.1.13). Catalysed by 5-methyltetrahydrofolate--homocysteine methyltransferase: metH (EXU30_15145).
* 2-(2'-Methylthio)ethylmalic acid <=> 3-(2'-Methylthio)ethylmalic acid (R08620, EC 4.2.1.170). Catalysed by 3-isopropylmalate/(R)-2-methylmalate dehydratase large subunit: leuC.
* 2-Oxo-5-methylthiopentanoic acid <=> Homomethionine. 2-Oxo-5-methylthiopentanoic acid + L-Amino acid <=> Homomethionine + 2-Oxo acid (R08622, EC 2.6.1.-). Catalysed by branched-chain amino acid aminotransferase: EXU30_12815.
* L-Homocysteine <=> L-Methionine. 5-Methyltetrahydropteroyltri-L-glutamate + L-Homocysteine <=> Tetrahydropteroyltri-L-glutamate + L-Methionine (R04405, EC 2.1.1.14). Catalysed by 5-methyltetrahydropteroyltriglutamate--homocysteine methyltransferase: metE (EXU30_04625).
* D-Glycerate <=> 2-Phospho-D-glycerate. D-Glycerate + ATP <=> 2-Phospho-D-glycerate + ADP (R08572, EC 2.7.1.165). Catalysed by glycerate 2-kinase: EXU30_16695.
* 2-Phospho-D-glycerate <=> Phosphoenolpyruvate. 2-Phospho-D-glycerate <=> Phosphoenolpyruvate + H2O (R00658, EC 4.2.1.11). Catalysed by enolase 1/2/3: EXU30_05190.
* 2-Phospho-D-glycerate <=> 3-Phospho-D-glycerate (R01518, EC 5.4.2.12). Catalysed by 2,3-bisphosphoglycerate-independent phosphoglycerate mutase: EXU30_10625.
* Ammonia <=> L-Glutamine. L-Glutamine + H2O <=> L-Glutamate + Ammonia (R00256, EC 3.5.1.2, 6.3.5.5). Catalysed by glutaminase: EXU30_03715; carbamoyl-phosphate synthase large subunit: carB; carbamoyl-phosphate synthase small subunit: carA.
* L-Proline <=> (S)-1-Pyrroline-5-carboxylate. L-Proline + NAD+ <=> (S)-1-Pyrroline-5-carboxylate + NADH + H+ (R01248, EC 1.5.1.2). Catalysed by pyrroline-5-carboxylate reductase: EXU30_03675.
* L-Proline <=> (S)-1-Pyrroline-5-carboxylate. L-Proline + NADP+ <=> (S)-1-Pyrroline-5-carboxylate + NADPH + H+ (R01251, EC 1.5.1.2). Catalysed by pyrroline-5-carboxylate reductase: EXU30_03675.
* L-Proline <=> (S)-1-Pyrroline-5-carboxylate. L-Proline + Quinone <=> (S)-1-Pyrroline-5-carboxylate + Hydroquinone (R01253, EC 1.5.5.2). Catalysed by RHH-type transcriptional regulator, proline utilization regulon repressor / proline dehydrogenase / delta 1-pyrroline-5-carboxylate dehydrogenase: putA (EXU30_07480).
* ATP + Glycerol <=> ADP + sn-Glycerol 3-phosphate (R00847, EC 2.7.1.30). Catalysed by glycerol kinase: glpK (EXU30_11955).
* Phosphatidylserine <=> Phosphatidylethanolamine. Phosphatidylserine <=> Phosphatidylethanolamine + CO2 (R02055, EC 4.1.1.65). Catalysed by phosphatidylserine decarboxylase: psd (EXU30_06600).
